One subsystem of AGORA2 Bifidobacterium animalis subsp lactis BLC1, a genome-scale metabolic model of Bifidobacterium animalis subsp lactis BLC1, version 2.01: 4 reactions and 5 genes.

- Dodecanoyl-ACP (n-C12:0ACP) + KDO(2)-lipid IV(A) => acyl carrier protein + KDO(2)-lipid IV(A) with laurate in the cytosol. Endotoxin Synthesis (lauroyl transferase) (EC 2.3.1.-), encoded by BLC1_RS04070.
- hydrogenphosphate + Sucrose <=> D-Fructose + D-Glucose 1-phosphate in the cytosol. Glucosyltransferase IV, reversible (EC 2.4.1.-), encoded by WP_004218429.1 or BLC1_RS00690.
- CTP + 3-Deoxy-D-manno-2-octulosonate => CMP-3-deoxy-D-manno-octulosonate + Diphosphate in the cytosol. 3-deoxy-manno-octulosonate cytidylyltransferase (EC 2.7.7.38), encoded by BLC1_RS03840.
- dTDP-4-dehydro-6-deoxy-L-mannose(2-) + proton + Nicotinamide adenine dinucleotide phosphate - reduced <=> dTDP-L-rhamnose + Nicotinamide adenine dinucleotide phosphate in the cytosol. dTDP-4-dehydrorhamnose reductase, reversible (EC 1.1.1.133), encoded by BLC1_RS06820 or BLC1_RS06820.

Genes: BLC1_RS04070, WP_004218429.1, BLC1_RS00690, BLC1_RS03840, BLC1_RS06820

Subsystem: Lipopolysaccharide biosynthesis